One subsystem of KB18 (AGStecher/OMM12-Resource), a genome-scale metabolic model of Acutalibacter muris: 33 reactions and 1 gene.

1. Butanoate:CoA ligase (AMP-forming), EC 6.2.1.2, 6.2.1.3
   ATP + CoA + Butyrate => H+ + AMP + PPi + Butyryl-CoA  (cytosol)
   Genes: QQR29184_1
   KEGG R01176; MetaNetX MNXR106852

2. Palmitate:CoA ligase (AMP-forming), EC 6.2.1.2, 6.2.1.3
   ATP + CoA + Palmitate => H+ + AMP + PPi + Palmitoyl-CoA  (cytosol)
   Genes: QQR29184_1
   KEGG R01280; MetaNetX MNXR99153

3. FACOAL140(ISO), EC 6.2.1.2, 6.2.1.3
   ATP + CoA + fa1 => AMP + PPi + fa1coa  (cytosol)
   Genes: QQR29184_1

4. FACOAL150(anteiso), EC 6.2.1.2, 6.2.1.3
   ATP + CoA + fa4 => AMP + PPi + fa4coa  (cytosol)
   Genes: QQR29184_1

5. FACOAL150(ISO), EC 6.2.1.2, 6.2.1.3
   ATP + CoA + fa3 => AMP + PPi + fa3coa  (cytosol)
   Genes: QQR29184_1

6. FACOAL160(ISO), EC 6.2.1.2, 6.2.1.3
   ATP + CoA + fa6 => AMP + PPi + fa6coa  (cytosol)
   Genes: QQR29184_1

7. FACOAL170(anteiso), EC 6.2.1.2, 6.2.1.3
   ATP + CoA + fa12 => AMP + PPi + fa12coa  (cytosol)
   Genes: QQR29184_1

8. FACOAL170(ISO), EC 6.2.1.2, 6.2.1.3
   ATP + CoA + fa11 => AMP + PPi + fa11coa  (cytosol)
   Genes: QQR29184_1

9. acyl-coenzyme A ligase, EC 6.2.1.2, 6.2.1.3
   ATP + CoA + Myristic acid => H+ + AMP + PPi + Myristoyl-CoA  (cytosol)
   Genes: QQR29184_1

10. fatty-acid-CoA ligase (decanoate transport via vectoral Co-A coupling), EC 6.2.1.2, 6.2.1.3
   ATP [cytosol] + CoA [cytosol] + H+ [extracellular space] + Decanoate [extracellular space] => 2 H+ [cytosol] + AMP [cytosol] + PPi [cytosol] + Decanoyl-CoA [cytosol]
   Genes: QQR29184_1

11. fatty-acid-CoA ligase (dodecanoate transport via vectoral Co-A coupling), EC 6.2.1.2, 6.2.1.3
   ATP [cytosol] + CoA [cytosol] + H+ [extracellular space] + ddca [extracellular space] => 2 H+ [cytosol] + AMP [cytosol] + PPi [cytosol] + Lauroyl-CoA [cytosol]
   Genes: QQR29184_1

12. fatty-acid-CoA ligase (tetradecanoate transport via vectoral Co-A coupling), EC 6.2.1.2, 6.2.1.3
   ATP [cytosol] + CoA [cytosol] + H+ [extracellular space] + Myristic acid [extracellular space] => 2 H+ [cytosol] + AMP [cytosol] + PPi [cytosol] + Myristoyl-CoA [cytosol]
   Genes: QQR29184_1

13. fatty-acid-CoA ligase (tetradecenoate transport via vectoral Co-A coupling), EC 6.2.1.2, 6.2.1.3
   ATP [cytosol] + CoA [cytosol] + H+ [extracellular space] + tetradecenoate [extracellular space] => H+ [cytosol] + AMP [cytosol] + PPi [cytosol] + Tetradecenoyl-CoA [cytosol]
   Genes: QQR29184_1

14. fatty-acid-CoA ligase (hexadecanoate transport via vectoral Co-A coupling), EC 6.2.1.2, 6.2.1.3
   ATP [cytosol] + CoA [cytosol] + H+ [extracellular space] + Palmitate [extracellular space] => 2 H+ [cytosol] + AMP [cytosol] + PPi [cytosol] + Palmitoyl-CoA [cytosol]
   Genes: QQR29184_1

15. fatty-acid-CoA ligase (hexadecenoate transport via vectoral Co-A coupling), EC 6.2.1.2, 6.2.1.3
   ATP [cytosol] + CoA [cytosol] + H+ [extracellular space] + hexadecenoate [extracellular space] => H+ [cytosol] + AMP [cytosol] + PPi [cytosol] + Hexadecenoyl-CoA [cytosol]
   Genes: QQR29184_1

16. fatty-acid-CoA ligase (octadecanoate transport via vectoral Co-A coupling), EC 6.2.1.2, 6.2.1.3
   ATP [cytosol] + CoA [cytosol] + H+ [extracellular space] + ocdca [extracellular space] => 2 H+ [cytosol] + AMP [cytosol] + PPi [cytosol] + strcoa [cytosol]
   Genes: QQR29184_1

17. fatty-acid-CoA ligase (octadecenoate transport via vectoral Co-A coupling), EC 6.2.1.2, 6.2.1.3
   ATP [cytosol] + CoA [cytosol] + H+ [extracellular space] + octadecenoate [extracellular space] => H+ [cytosol] + AMP [cytosol] + PPi [cytosol] + Octadecenoyl-CoA [cytosol]
   Genes: QQR29184_1

18. fatty-acid-CoA ligase (hexanoate transport via vectoral Co-A coupling), EC 6.2.1.2, 6.2.1.3
   ATP [cytosol] + CoA [cytosol] + H+ [extracellular space] + Hexanoate [extracellular space] => 2 H+ [cytosol] + AMP [cytosol] + PPi [cytosol] + Hexanoyl-CoA [cytosol]
   Genes: QQR29184_1

19. fatty-acid-CoA ligase (octanoate transport via vectoral Co-A coupling), EC 6.2.1.2, 6.2.1.3
   ATP [cytosol] + CoA [cytosol] + H+ [extracellular space] + octanoate [extracellular space] => 2 H+ [cytosol] + AMP [cytosol] + PPi [cytosol] + Octanoyl-CoA [cytosol]
   Genes: QQR29184_1

20. octanoyl-CoA ligase, EC 6.2.1.2, 6.2.1.3
   ATP + CoA + octanoate => H+ + AMP + PPi + Octanoyl-CoA  (cytosol)
   Genes: QQR29184_1
   MetaNetX MNXR99205

21. fatty-acid--CoA ligase (octadecynoate), EC 6.2.1.2, 6.2.1.3
   ATP + CoA + octadecynoate => AMP + PPi + Octadecynoyl-CoA  (cytosol)
   Genes: QQR29184_1

22. acyl-coenzyme A ligase, EC 6.2.1.2, 6.2.1.3
   ATP + CoA + ocdca => H+ + AMP + PPi + strcoa  (cytosol)
   Genes: QQR29184_1
   MetaNetX MNXR99164

23. acyl-coenzyme A ligase, EC 6.2.1.2, 6.2.1.3
   ATP + CoA + ddca => H+ + AMP + PPi + Lauroyl-CoA  (cytosol)
   Genes: QQR29184_1
   MetaNetX MNXR120051

24. fatty-acid--CoA ligase (decanoate), peroxisomal, EC 6.2.1.2, 6.2.1.3
   ATP + CoA + Decanoate => H+ + AMP + PPi + Decanoyl-CoA  (cytosol)
   Genes: QQR29184_1
   MetaNetX MNXR118203

25. fatty-acid--CoA ligase (Iso-C16:1), EC 6.2.1.2, 6.2.1.3
   ATP + CoA + Fatty acid (Iso-C16:1) <=> H+ + AMP + PPi + Iso-C16:1 CoA  (cytosol)
   Genes: QQR29184_1

26. fatty-acid--CoA ligase (anteiso-C17:1), EC 6.2.1.2, 6.2.1.3
   ATP + CoA + Fatty acid (Anteiso-C17:1) <=> H+ + AMP + PPi + Anteiso-C17:1 CoA  (cytosol)
   Genes: QQR29184_1

27. fatty-acid--CoA ligase (Iso-C17:1), EC 6.2.1.2, 6.2.1.3
   ATP + CoA + Fatty acid (Iso-C17:1) <=> H+ + AMP + PPi + Iso-C17:1 CoA  (cytosol)
   Genes: QQR29184_1

28. fatty-acid--CoA ligase (Iso-C14:0), EC 6.2.1.2, 6.2.1.3
   ATP + CoA + fa1 => AMP + PPi + Iso-C14:0 CoA  (cytosol)
   Genes: QQR29184_1

29. fatty-acid--CoA ligase (anteiso-C15:0), EC 6.2.1.2, 6.2.1.3
   ATP + CoA + fa4 => AMP + PPi + Anteiso-C15:0 CoA  (cytosol)
   Genes: QQR29184_1

30. fatty-acid--CoA ligase (Iso-C15:0), EC 6.2.1.2, 6.2.1.3
   ATP + CoA + fa3 => AMP + PPi + Iso-C15:0 CoA  (cytosol)
   Genes: QQR29184_1

31. fatty-acid--CoA ligase (Iso-C16:0), EC 6.2.1.2, 6.2.1.3
   ATP + CoA + fa6 => AMP + PPi + Iso-C16:0 CoA  (cytosol)
   Genes: QQR29184_1

32. fatty-acid--CoA ligase (Iso-C17:0), EC 6.2.1.2, 6.2.1.3
   ATP + CoA + fa11 => AMP + PPi + Iso-C17:0 CoA  (cytosol)
   Genes: QQR29184_1

33. acyl coa transferase (c18:1(c9)), EC 6.2.1.2, 6.2.1.3
   ATP + CoA + Oleate => H+ + AMP + PPi + cis-octadec-9-enoyl-coa  (cytosol)
   Genes: QQR29184_1
   MetaNetX MNXR122919

Subsystem: gamma-linolenate biosynthesis II (animals)